Lysine degradation in Lactiplantibacillus plantarum AY01
Subsystem of Lactobacillus plantarum AY01 (Tjmoutinho/Lactobacillus), a genome-scale metabolic model of Lactiplantibacillus plantarum AY01. It holds 3 reactions and 2 genes.
The model file names no subsystems; reactions are grouped by the subsystem or pathway that their identifiers have in BiGG, VMH, KEGG or MetaCyc, so a group may be only a fragment of its pathway.

- L-3-Aminobutyryl-CoA <=> NH3 + H+ + Crotonyl-CoA in the cytosol. L-3-Aminobutyryl-CoA ammonia-lyase (EC 4.3.1.14), encoded by 1358413_._3_._peg_._1156.
- 2-Oxo-6-aminocaproate => H2O + H+ + delta1-Piperideine-2-carboxylate in the cytosol. 6-Amino-2-oxohexanoate cyclation, no gene assigned.
- H2O + NADP + Lysopine <=> NADPH + Pyruvate + L-Lysine + H+ in the cytosol. N2-(D-1-carboxylethyl)-L-lysine:NADP+ oxidoreductase (L-lysine-forming) (EC 1.5.1.16), encoded by 1358413_._3_._peg_._1221.

Genes: 1358413_._3_._peg_._1156, 1358413_._3_._peg_._1221